AGORA2 Cutibacterium acnes HL063PA1: Glycolysis/gluconeogenesis
Organism: Cutibacterium acnes HL063PA1
34 reactions and 54 genes.

1. 6-phospho-beta-glucosidase (6PHBG), EC 3.2.1.86
   Water + Salicin 6-phosphate → 2-(Hydroxymethyl)phenol + D-Glucose 6-phosphate  (cytosol)
   Genes: HMPREF9611_RS08690 or WP_002518956.1 or HMPREF9611_RS01980 or WP_002515923.1

2. alpha-D-Glucose 6-phosphate ketol-isomerase (G6PI), EC 5.3.1.9
   D-Glucose 6-phosphate ⇌ beta-D-glucose 6-phosphate  (cytosol)
   Genes: WP_002516362.1 or HMPREF9611_RS10335

3. beta-D-Glucose 6-phosphate ketol-isomerase (G6PI3), EC 5.3.1.9
   beta-D-glucose 6-phosphate ⇌ D-Fructose 6-phosphate  (cytosol)
   Genes: WP_002516362.1 or HMPREF9611_RS10335

4. Phosphofructokinase (PFK), EC 2.7.1.11
   ATP + D-Fructose 6-phosphate → ADP + D-Fructose 1,6-bisphosphate + proton  (cytosol)
   Genes: 765113.3.275_24.peg or 765113.3.556_22.peg

5. Fructose-Bisphosphate Aldolase (FBA), EC 4.1.2.13
   D-Fructose 1,6-bisphosphate ⇌ Dihydroxyacetone phosphate + Glyceraldehyde 3-phosphate  (cytosol)
   Genes: 765113.3.55_5.peg or 765113.3.67_4.peg

6. Triose-Phosphate Isomerase (TPI), EC 5.3.1.1
   Dihydroxyacetone phosphate ⇌ Glyceraldehyde 3-phosphate  (cytosol)
   Genes: 765113.3.1635_45.peg

7. Glyceraldehyde-3-Phosphate Dehydrogenase (GAPD), EC 1.2.1.12, 1.2.1.59
   Glyceraldehyde 3-phosphate + Nicotinamide adenine dinucleotide + hydrogenphosphate ⇌ 3-Phospho-D-glyceroyl phosphate + proton + Nicotinamide adenine dinucleotide - reduced  (cytosol)
   Genes: 765113.3.1633_11.peg

8. Diphosphoglyceromutase (DPGM), EC 5.4.2.4
   3-Phospho-D-glyceroyl phosphate ⇌ 2,3-bisphosphonato-D-glycerate(5-) + proton  (cytosol)
   Genes: WP_002516528.1

9. Phosphoglycerate Kinase (PGK), EC 2.7.2.3
   3-Phospho-D-glycerate + ATP ⇌ 3-Phospho-D-glyceroyl phosphate + ADP  (cytosol)
   Genes: 765113.3.1634_30.peg

10. Pyrophosphate--fructose 6-phosphate 1-phosphotransferase, beta subunit (EC 2.7.1.90) (PFK(ppi))
   D-Fructose 6-phosphate + Diphosphate → D-Fructose 1,6-bisphosphate + proton + hydrogenphosphate  (cytosol)
   Genes: 765113.3.1909_26.peg

11. Glucose-6-Phosphate Isomerase (PGI), EC 5.3.1.9
   D-Glucose 6-phosphate ⇌ D-Fructose 6-phosphate  (cytosol)
   Genes: 765113.3.168_27.peg

12. Phosphoglucomutase (PGMT), EC 5.4.2.2, 5.4.2.5, 5.4.2.8
   D-Glucose 1-phosphate ⇌ D-Glucose 6-phosphate  (cytosol)
   Genes: HMPREF9611_RS02175

13. Salicin 6 phosphate glucohydrolase (6PHBG2), EC 3.2.1.86
   Water + Salicin 6-phosphate → 2-(Hydroxymethyl)phenol + beta-D-glucose 6-phosphate  (cytosol)
   Genes: (HMPREF9611_RS08690 or WP_002518956.1 or HMPREF9611_RS01980 or WP_002515923.1) or (HMPREF9611_RS01980 or WP_002515923.1 or HMPREF9611_RS08690 or WP_002518956.1)

14. Arbutin 6-phosphate glucohydrolase (AB6PGH), EC 3.2.1.86
   Arbutin 6-phosphate + Water → D-Glucose 6-phosphate + Hydroquinone  (cytosol)
   Genes: WP_002515923.1 or HMPREF9611_RS01980 or WP_002518956.1 or HMPREF9611_RS08690

15. Arbutin 6-phosphate glucohydrolase (AB6PGH2), EC 3.2.1.86
   Arbutin 6-phosphate + Water → beta-D-glucose 6-phosphate + Hydroquinone  (cytosol)
   Genes: (HMPREF9611_RS08690 or WP_002518956.1 or HMPREF9611_RS01980 or WP_002515923.1) or (HMPREF9611_RS08690 or WP_002518956.1 or HMPREF9611_RS01980 or WP_002515923.1)

16. alcohol dehydrogenase (ethanol) (ALCD2x), EC 1.1.1.1, 1.1.1.71
   Ethanol + Nicotinamide adenine dinucleotide ⇌ Acetaldehyde + proton + Nicotinamide adenine dinucleotide - reduced  (cytosol)
   Genes: (WP_002516672.1 or HMPREF9611_RS10725 or HMPREF9611_RS02330 or HMPREF9611_RS06390 or WP_002515577.1 or HMPREF9611_RS08860) or (HMPREF9611_RS06390 or HMPREF9611_RS02330 or HMPREF9611_RS10725 or WP_002516672.1 or HMPREF9611_RS08860 or WP_002515577.1)

17. Aldehyde Dehydrogenase (Acetaldehyde, NAD) (ALDD2x), EC 1.2.1.3, 1.2.1.5
   Acetaldehyde + Water + Nicotinamide adenine dinucleotide → Acetate + 2 proton + Nicotinamide adenine dinucleotide - reduced  (cytosol)
   Genes: WP_002516030.1

18. Acetyl Coenzyme A Synthetase (ACS), EC 6.2.1.1
   Acetate + ATP + Coenzyme A → Acetyl-CoA + AMP + Diphosphate  (cytosol)
   Genes: HMPREF9611_RS03125 or HMPREF9611_RS12535 or HMPREF9611_RS03130

19. 6-phospho-beta-glucosidase (BGLA1), EC 3.2.1.86
   6-Phospho-beta-D-glucosyl-(1,4)-D-glucose + Water → D-Glucose 6-phosphate + D-glucose  (cytosol)
   Genes: (WP_002515923.1 or HMPREF9611_RS01980 or WP_002518956.1 or HMPREF9611_RS08690) or (WP_002518956.1 or HMPREF9611_RS08690 or WP_002515923.1 or HMPREF9611_RS01980)

20. aldose 1-epimerase (glucose), reversible (GALM1r), EC 5.1.3.3
   beta D-glucose ⇌ D-glucose  (cytosol)
   Genes: WP_002515534.1 or WP_002534251.1 or HMPREF9611_RS02630

21. Hexokinase (D-Glucose:ATP) (HEX1), EC 2.7.1.1, 2.7.1.2
   ATP + D-glucose → ADP + D-Glucose 6-phosphate + proton  (cytosol)
   Genes: WP_002515305.1

22. Enolase (ENO), EC 4.2.1.11
   D-Glycerate 2-phosphate ⇌ Water + Phosphoenolpyruvate  (cytosol)
   Genes: 765113.3.1026_3.peg

23. Pyruvate Kinase (PYK), EC 2.7.1.40
   ADP + proton + Phosphoenolpyruvate → ATP + Pyruvate  (cytosol)
   Genes: 765113.3.1590_36.peg

24. Pyruvate,phosphate dikinase. (PPDK), EC 2.7.9.1
   ATP + hydrogenphosphate + Pyruvate → AMP + proton + Phosphoenolpyruvate + Diphosphate  (cytosol)
   Genes: HMPREF9611_RS10660 or WP_002516208.1

25. fructose-1-phosphate kinase (FRUK), EC 2.7.1.56
   ATP + D-Fructose 1-phosphate → ADP + D-Fructose 1,6-bisphosphate + proton  (cytosol)
   Genes: ((WP_002515850.1 or HMPREF9611_RS08270) and unknown gene) or (WP_002534271.1 or HMPREF9611_RS09290 or WP_002518187.1 or HMPREF9611_RS09445)

26. glucose-1-phosphate adenylyltransferase (GLGC), EC 2.7.7.27
   ATP + D-Glucose 1-phosphate + proton → ADP alpha-D-glucoside(2-) + Diphosphate  (cytosol)
   Genes: (WP_002515129.1 or HMPREF9611_RS04340) and unknown gene

27. ATPD-glucose 6-phosphotransferase (HEXb), EC 2.7.1.1
   ATP + beta D-glucose → ADP + beta-D-glucose 6-phosphate + proton  (cytosol)
   Genes: WP_002515305.1

28. Bifurcating L-Lactate Dehydrogenase (LDH_L2)
   L-lactate [cytosol] + Nicotinamide adenine dinucleotide [cytosol] → proton [extracellular space] + Nicotinamide adenine dinucleotide - reduced [cytosol] + Pyruvate [cytosol]

29. pyruvate dehydrogenase (dihydrolipoamide dehydrogenase) (PDHc), EC 1.8.1.4
   dihydrolipoamide + Nicotinamide adenine dinucleotide → proton + lipoamide + Nicotinamide adenine dinucleotide - reduced  (cytosol)
   Genes: HMPREF9611_RS00715 or (HMPREF9611_RS06225 or HMPREF9611_RS01575)

30. 3-Phospho-D-erythronate hydro-lyase (PEHL)
   3-Phospho-D-erythronate ⇌ Water + Phosphoenol-4-deoxy-3-tetrulosonate  (cytosol)
   Genes: HMPREF9611_RS03165 or WP_002515608.1

31. Phosphofructokinase (PFK_2), EC 2.7.1.11
   ATP + D-Tagatose 6-phosphate → ADP + proton + D-Tagatose 1,6-biphosphate  (cytosol)
   Genes: (unknown gene and (WP_002515850.1 or HMPREF9611_RS08270)) or (HMPREF9611_RS08525 or WP_011183599.1 or WP_002518506.1) or WP_002516739.1 or (WP_002518187.1 or HMPREF9611_RS09445 or HMPREF9611_RS09290 or WP_002534271.1)

32. Phosphoglycerate Mutase (PGM), EC 5.4.2.1, 5.4.2.11, 5.4.2.12
   D-Glycerate 2-phosphate ⇌ 3-Phospho-D-glycerate  (cytosol)
   Genes: 765113.3.834_33.peg

33. D-Glycerate-3-phosphate phosphohydrolase (GLY3PPH)
   3-Phospho-D-glycerate + Water → D-glycerate + hydrogenphosphate  (cytosol)
   Genes: HMPREF9611_RS00745

34. D-Glyceraldehyde:NAD+ Oxidoreductase Ec:1.2.1.3 (r0392)
   D-Glyceraldehyde + Water + Nicotinamide adenine dinucleotide ⇌ D-glycerate + 2 proton + Nicotinamide adenine dinucleotide - reduced  (cytosol)
   Genes: WP_002516030.1